A KEGG organism pathway
Organism: Corynebacterium diphtheriae 241 (Prokaryotes > Bacteria > Actinomycetota > Corynebacterium)
Genes are placed on KEGG's reference pathway by orthology. The organism may not use every step.

[Interactions and regulation (reference wiring, genes placed by orthology)]
* beta-Lactam antibiotics inhibits pbp2C.
* beta-Lactam antibiotics indirectly activates dppC/CD241_0862 [oppA]/CD241_0863 [oppB].
* dppC/CD241_0862 [oppA]/CD241_0863 [oppB] indirectly activates CD241_2060 [nagZ].

[Genes]
* CD241_2060: putative secreted glycosyl hydrolase [K01207; EC 3.2.1.52]
* CD241_0862: putative peptide transport system secreted protein [K15580]
* CD241_0863: putative peptide transport system membrane protein [K15581]
* dppC (CD241_0864): putative peptide transport system membrane protein [K15582]
* pbp2C (CD241_1540): putative penicillin-binding protein 2 [K03587; EC 3.4.16.4]

This pathway is beta-Lactam resistance - Corynebacterium diphtheriae 241.
KEGG pathway cdp01501
Class: Human Diseases > Drug resistance: antimicrobial
